177416.18 (emmamglass/Bacterial_Pathogens_GENRE_Database): Pentose and glucuronate interconversions
Organism: Francisella tularensis subsp. tularensis SCHU S4
5 reactions and 4 genes.
The model file names no subsystems; reactions are grouped by the subsystem or pathway that their identifiers have in BiGG, VMH, KEGG or MetaCyc, so a group may be only a fragment of its pathway.
Identifiers like tsi:TSIB_2019 are KEGG genes, often of other species, which seem to stand in for this genome's matching genes.

- Ribitol 5-phosphate + CTP ⇌ CDP-ribitol + PPi in the cytosol. CTP:D-ribitol-5-phosphate cytidylyltransferase (EC 2.7.7.40), encoded by tsi:TSIB_2019.
- NADP + Ribitol 5-phosphate ⇌ NADPH + H+ + D-Ribulose5-phosphate in the cytosol. D-Ribitol-5-phosphate:NADP+ 2-oxidoreductase (EC 1.1.1.137, 1.1.1.405), encoded by tsi:TSIB_2019.
- UTP + Glucose-1-phosphate ⇌ PPi + UDP-glucose in the cytosol. GALU (EC 2.7.7.9), encoded by ftu:FTT_0757.
- D-Altronate + NAD ⇌ D-Tagaturonate + NADH + H+ in the cytosol. D-Altronate:NAD+ 3-oxidoreductase (EC 1.1.1.58), encoded by sbu:SpiBuddy_3010.
- 2,5-Dioxopentanoate + H2O + NADP ⇌ NADPH + 2-Oxoglutarate + 2 H+ in the cytosol. 2,5-dioxopentanoate:NADP+ 5-oxidoreductase (EC 1.2.1.26, 1.2.1.3), encoded by ftu:FTT_0552.

Genes: tsi:TSIB_2019, ftu:FTT_0757, sbu:SpiBuddy_3010, ftu:FTT_0552